A KEGG organism pathway
Organism: Bdellovibrio bacteriovorus 109J (Prokaryotes > Bacteria > Bdellovibrionota > Bdellovibrio)
Projected from a reference pathway through KEGG orthologs, so not all of it need apply to this organism.

Reactions
- Succinate semialdehyde => Succinate. Succinate semialdehyde + NAD+ + H2O <=> Succinate + NADH + H+ (R00713, EC 1.2.1.16). Catalysed by succinate-semialdehyde dehydrogenase / glutarate-semialdehyde dehydrogenase: EP01_05680.
- Succinate semialdehyde => Succinate. Succinate semialdehyde + NADP+ + H2O <=> Succinate + NADPH + H+ (R00714, EC 1.2.1.16, 1.2.1.79). Catalysed by succinate-semialdehyde dehydrogenase / glutarate-semialdehyde dehydrogenase: EP01_05680.
- L-Glutamate <=> Ammonia + 2-Oxoglutarate. L-Glutamate + NAD+ + H2O <=> 2-Oxoglutarate + Ammonia + NADH + H+ (R00243, EC 1.4.1.3). Catalysed by glutamate dehydrogenase (NAD(P)+): EP01_17850.
- L-Glutamate <=> Ammonia + 2-Oxoglutarate. L-Glutamate + NADP+ + H2O <=> 2-Oxoglutarate + Ammonia + NADPH + H+ (R00248, EC 1.4.1.3). Catalysed by glutamate dehydrogenase (NAD(P)+): EP01_17850.
- L-Glutamate => L-Glutamine. ATP + L-Glutamate + Ammonia <=> ADP + Orthophosphate + L-Glutamine (R00253, EC 6.3.1.2). Catalysed by glutamine synthetase: glnA (EP01_13280).
- L-Glutamine => Ammonia + L-Glutamate. L-Glutamine + H2O <=> L-Glutamate + Ammonia (R00256, EC 3.5.1.2, 6.3.5.5). Catalysed by carbamoyl-phosphate synthase large subunit: carB (EP01_18520); carbamoyl-phosphate synthase small subunit: EP01_18510; phosphoribosylformylglycinamidine synthase subunit PurQ / glutaminase: EP01_00355.
- L-Glutamine => Carbamoyl phosphate. 2 ATP + L-Glutamine + HCO3- + H2O <=> 2 ADP + Orthophosphate + L-Glutamate + Carbamoyl phosphate (R00575, EC 6.3.5.5). Catalysed by carbamoyl-phosphate synthase large subunit: carB; carbamoyl-phosphate synthase small subunit: EP01_18510.
- L-Glutamine => D-Glucosamine 6-phosphate. L-Glutamine + D-Fructose 6-phosphate <=> L-Glutamate + D-Glucosamine 6-phosphate (R00768, EC 2.6.1.16). Catalysed by glutamine---fructose-6-phosphate transaminase (isomerizing): EP01_02320, EP01_04595.
- L-Glutamine => 5-Phosphoribosylamine. 5-Phosphoribosylamine + Diphosphate + L-Glutamate <=> L-Glutamine + 5-Phospho-alpha-D-ribose 1-diphosphate + H2O (R01072, EC 2.4.2.14). Catalysed by amidophosphoribosyltransferase: EP01_00385.
- (S)-1-Pyrroline-5-carboxylate <=> L-Glutamate. (S)-1-Pyrroline-5-carboxylate + NAD+ + 2 H2O <=> L-Glutamate + NADH + H+ (R00707, EC 1.2.1.88). Catalysed by RHH-type transcriptional regulator, proline utilization regulon repressor / proline dehydrogenase / delta 1-pyrroline-5-carboxylate dehydrogenase: EP01_16200.
- (S)-1-Pyrroline-5-carboxylate <=> L-Glutamate. (S)-1-Pyrroline-5-carboxylate + NADP+ + 2 H2O <=> L-Glutamate + NADPH + H+ (R00708, EC 1.2.1.88). Catalysed by RHH-type transcriptional regulator, proline utilization regulon repressor / proline dehydrogenase / delta 1-pyrroline-5-carboxylate dehydrogenase: EP01_16200.
- Pyruvate => L-Alanine. L-Alanine + NAD+ + H2O <=> Pyruvate + Ammonia + NADH + H+ (R00396, EC 1.4.1.1). Catalysed by alanine dehydrogenase: EP01_08565.
- L-Aspartate <=> Oxaloacetate. L-Aspartate + 2-Oxoglutarate <=> Oxaloacetate + L-Glutamate (R00355, EC 2.6.1.1). Catalysed by aspartate aminotransferase: EP01_17420.
- L-Aspartate => Oxaloacetate. L-Aspartate + H2O + Oxygen <=> Oxaloacetate + Ammonia + Hydrogen peroxide (R00357, EC 1.4.3.16). Catalysed by L-aspartate oxidase: EP01_00935.
- L-Asparagine => L-Aspartate. L-Asparagine + H2O <=> L-Aspartate + Ammonia (R00485, EC 3.5.1.1). Catalysed by L-asparaginase: EP01_03320.
- L-Aspartate => Fumarate. L-Aspartate <=> Fumarate + Ammonia (R00490, EC 4.3.1.1). Catalysed by aspartate ammonia-lyase: aspA (EP01_10400).
- L-Aspartate => N6-(1,2-Dicarboxyethyl)-AMP. GTP + IMP + L-Aspartate <=> GDP + Orthophosphate + N6-(1,2-Dicarboxyethyl)-AMP (R01135, EC 6.3.4.4). Catalysed by adenylosuccinate synthase: EP01_03560.
- N6-(1,2-Dicarboxyethyl)-AMP => Fumarate. N6-(1,2-Dicarboxyethyl)-AMP <=> Fumarate + AMP (R01083, EC 4.3.2.2). Catalysed by adenylosuccinate lyase: EP01_05790.
- L-Aspartate => N-Carbamoyl-L-aspartate. Carbamoyl phosphate + L-Aspartate <=> Orthophosphate + N-Carbamoyl-L-aspartate (R01397, EC 2.1.3.2). Catalysed by aspartate carbamoyltransferase catalytic subunit: EP01_18505.

Name of this pathway: Alanine, aspartate and glutamate metabolism - Bdellovibrio bacteriovorus 109J
KEGG pathway bbac00250
Class: Metabolism > Amino acid metabolism
